MetaCyc:tetrapyrrole biosynthesis I (from glutamate) in Arabidopsis thaliana
Subsystem of Model Exported from COBRA Toolbox (emilpaulitz/PCM), a genome-scale metabolic model of Arabidopsis thaliana. It holds 4 reactions and 3 genes.

1. (S)-4-Amino-5-oxopentanoate 4,5-aminomutase, EC 5.4.3.8
   S-4-Amino-5-oxopentanoate -> 5-Aminolevulinate  (chloroplast)

2. porphobilinogen synthase, EC 4.2.1.24
   2 5-Aminolevulinate -> 2 H2O, water + H+, proton + Porphobilinogen  (chloroplast)
   Genes: LOC112281642 or LOC112289158

3. uroporphyrinogen I synthetase d0, EC 2.5.1.61
   H2O, water + 4 Porphobilinogen -> 4 Ammonia + Hydroxymethylbilane  (chloroplast)
   Genes: LOC112282646

4. URO-synthase_d0, EC 4.2.1.75
   Hydroxymethylbilane <-> H2O, water + Uroporphyrinogen_III  (chloroplast)

Genes: LOC112281642, LOC112289158, LOC112282646